AGORA2 Streptococcus mutans NLML5: Lysine metabolism
Organism: Streptococcus mutans NLML5
10 reactions and 10 genes.

- N2-Acetyl-L-aminoadipyl-delta-phosphate + Nicotinamide adenine dinucleotide phosphate - reduced -> N2-Acetyl-L-aminoadipate semialdehyde + Nicotinamide adenine dinucleotide phosphate + hydrogenphosphate in the cytosol. Lysine biosynthesis AAA pathway 2/AcetylCoA to Lysine, encoded by WP_002286702.1 or SMU70_RS03195.
- Water + Lysopine + Nicotinamide adenine dinucleotide phosphate <-> proton + L-lysine + Nicotinamide adenine dinucleotide phosphate - reduced + Pyruvate in the cytosol. N2-(D-1-carboxylethyl)-L-lysine:NADP+ oxidoreductase (L-lysine-forming), encoded by WP_002263447.1 or SMU70_RS00405.
- L-Aspartate 4-semialdehyde + Pyruvate <-> 4-hydroxy-tetrahydrodipicolinate + Water + proton in the cytosol. 4-hydroxy-tetrahydrodipicolinate synthase, encoded by 857128.3.1219.peg.
- 4-hydroxy-tetrahydrodipicolinate + proton + Nicotinamide adenine dinucleotide - reduced <-> Water + Nicotinamide adenine dinucleotide + 2,3,4,5-Tetrahydrodipicolinate in the cytosol. 4-hydroxy-tetrahydrodipicolinate reductase, encoded by 857128.3.610.peg.
- L-glutamate + Water + proton + 2,3,4,5-Tetrahydrodipicolinate -> LL-2,6-Diaminoheptanedioate + 2-Oxoglutarate in the cytosol. L,L-diaminopimelate aminotransferase (irreversible), encoded by 857128.3.1835.peg.
- 2-Oxoglutarate + N6-Acetyl-LL-2,6-diaminoheptanedioate <-> N Acetyl L 2 amino 6 oxopimelate + L-glutamate in the cytosol. Acetyl-L,L-diaminopimelate aminotransferase (EC 2.6.1.-), encoded by 857128.3.1086.peg.
- Water + proton + 2,3,4,5-Tetrahydrodipicolinate -> L-2-Amino-6-oxopimelate in the cytosol. 2,3,4,5-Tetrahydrodipicolinate conversion to L-2-Amino-6-oxopimelate (spontaneous), no gene assigned.
- Nicotinamide adenine dinucleotide + 2,3,4,5-Tetrahydrodipicolinate <-> 2,3-Dihydrodipicolinate + proton + Nicotinamide adenine dinucleotide - reduced in the cytosol. 2,3,4,5-Tetrahydrodipicolinate:NAD+ oxidoreductase, encoded by WP_002268141.1.
- 2,3-Dihydrodipicolinate + proton + Nicotinamide adenine dinucleotide phosphate - reduced -> Nicotinamide adenine dinucleotide phosphate + 2,3,4,5-Tetrahydrodipicolinate in the cytosol. dihydrodipicolinate reductase (NADPH) (EC 1.3.1.26), encoded by WP_002268141.1.
- Water + N6-Acetyl-LL-2,6-diaminoheptanedioate -> LL-2,6-Diaminoheptanedioate + Acetate in the cytosol. N-acetyl-L,L-diaminopimelate deacetylase irreversible, encoded by SMU70_RS03825.

Genes: 857128.3.1835.peg, 857128.3.610.peg, 857128.3.1219.peg, WP_002286702.1, SMU70_RS03195, 857128.3.1086.peg, WP_002263447.1, SMU70_RS00405, SMU70_RS03825, WP_002268141.1